# Degradation of aromatic compounds - Eubacterium ventriosum
KEGG pathway evn01220
Organism: Eubacterium ventriosum (Prokaryotes > Bacteria > Clostridia > Eubacterium)
The steps and any description are KEGG's general ones. This genome's genes are matched to them by orthology.
Class: Pathway map

[Reactions]
* 2-Carboxy-2,5-dihydro-5-oxofuran-2-acetate => 2-Oxo-2,3-dihydrofuran-5-acetate. 2-Carboxy-2,5-dihydro-5-oxofuran-2-acetate <=> 2-Oxo-2,3-dihydrofuran-5-acetate + CO2 (R03470, EC 4.1.1.44). Catalysed by 4-carboxymuconolactone decarboxylase: NQ558_10910, NQ558_13030.
